A KEGG organism pathway
Organism: Allostella humosa (Prokaryotes > Bacteria > Alphaproteobacteria > Allostella)
Projected from a reference pathway through KEGG orthologs, so not all of it need apply to this organism.

Reaction sequence 1:
Step 1: Pyruvate => (S)-2-Acetolactate. (S)-2-Acetolactate + CO2 <=> 2 Pyruvate (R00226, EC 2.2.1.6). Catalysed by acetolactate synthase I/II/III large subunit: ilvB_1 (STHU_02450), STHU_05570, STHU_06120, STHU_12770, STHU_31270, STHU_32010, ilvB_2 (STHU_40180), STHU_42960, ilvB_3 (STHU_46550), STHU_49510, STHU_51020, STHU_55280; acetolactate synthase I/III small subunit: ilvH (STHU_31260).
Step 2: (S)-2-Acetolactate <=> 3-Hydroxy-3-methyl-2-oxobutanoic acid (R05071, EC 1.1.1.86). Catalysed by ketol-acid reductoisomerase: ilvC (STHU_31240).
Step 3: 3-Hydroxy-3-methyl-2-oxobutanoic acid => (R)-2,3-Dihydroxy-3-methylbutanoate. (R)-2,3-Dihydroxy-3-methylbutanoate + NADP+ <=> 3-Hydroxy-3-methyl-2-oxobutanoic acid + NADPH + H+ (R04440, EC 1.1.1.86). Catalysed by ketol-acid reductoisomerase: ilvC.
- Alternative to steps 2-3: (S)-2-Acetolactate => (R)-2,3-Dihydroxy-3-methylbutanoate. (R)-2,3-Dihydroxy-3-methylbutanoate + NADP+ <=> (S)-2-Acetolactate + NADPH + H+ (R04439, EC 1.1.1.86). Catalysed by ketol-acid reductoisomerase: ilvC.
Step 4: (R)-2,3-Dihydroxy-3-methylbutanoate => 3-Methyl-2-oxobutanoic acid. (R)-2,3-Dihydroxy-3-methylbutanoate <=> 3-Methyl-2-oxobutanoic acid + H2O (R04441, EC 4.2.1.9). Catalysed by dihydroxy-acid dehydratase: ilvD1 (STHU_35560), ilvD_2 (STHU_47570).
Step 5: 3-Methyl-2-oxobutanoic acid <=> L-Valine. L-Valine + 2-Oxoglutarate <=> 3-Methyl-2-oxobutanoic acid + L-Glutamate (R01214, EC 2.6.1.42). Catalysed by branched-chain amino acid aminotransferase: ilvE (STHU_04110), STHU_15600, STHU_28300, STHU_32610, STHU_34290, ilvE2 (STHU_35000), STHU_40170, STHU_42280, STHU_47240, ilvE1 (STHU_48320).
Step 6: New starting compound: 2-Oxobutanoate => (S)-2-Aceto-2-hydroxybutanoate. Pyruvate + 2-Oxobutanoate <=> (S)-2-Aceto-2-hydroxybutanoate + CO2 (R08648, EC 2.2.1.6). Catalysed by acetolactate synthase I/II/III large subunit: ilvB_1, STHU_05570, STHU_06120, STHU_12770, STHU_31270, STHU_32010, ilvB_2, STHU_42960, ilvB_3, STHU_49510, STHU_51020, STHU_55280; acetolactate synthase I/III small subunit: ilvH.
Step 7: (S)-2-Aceto-2-hydroxybutanoate <=> (R)-3-Hydroxy-3-methyl-2-oxopentanoate (R05069, EC 1.1.1.86). Catalysed by ketol-acid reductoisomerase: ilvC.
Step 8: (R)-3-Hydroxy-3-methyl-2-oxopentanoate => (R)-2,3-Dihydroxy-3-methylpentanoate. (R)-2,3-Dihydroxy-3-methylpentanoate + NADP+ <=> (R)-3-Hydroxy-3-methyl-2-oxopentanoate + NADPH + H+ (R05068, EC 1.1.1.86). Catalysed by ketol-acid reductoisomerase: ilvC.
Step 9: (R)-2,3-Dihydroxy-3-methylpentanoate => (S)-3-Methyl-2-oxopentanoic acid. (R)-2,3-Dihydroxy-3-methylpentanoate <=> (S)-3-Methyl-2-oxopentanoic acid + H2O (R05070, EC 4.2.1.9). Catalysed by dihydroxy-acid dehydratase: ilvD1, ilvD_2.
Step 10: (S)-3-Methyl-2-oxopentanoic acid <=> L-Isoleucine. L-Isoleucine + 2-Oxoglutarate <=> (S)-3-Methyl-2-oxopentanoic acid + L-Glutamate (R02199, EC 2.6.1.42). Catalysed by branched-chain amino acid aminotransferase: ilvE, STHU_15600, STHU_28300, STHU_32610, STHU_34290, ilvE2, STHU_40170, STHU_42280, STHU_47240, ilvE1.

Reaction sequence 2:
Step 1: L-Aspartate => 4-Phospho-L-aspartate. ATP + L-Aspartate <=> ADP + 4-Phospho-L-aspartate (R00480, EC 2.7.2.4). Catalysed by aspartate kinase: STHU_13380.
Step 2: 4-Phospho-L-aspartate => L-Aspartate 4-semialdehyde. L-Aspartate 4-semialdehyde + Orthophosphate + NADP+ <=> 4-Phospho-L-aspartate + NADPH + H+ (R02291, EC 1.2.1.11). Catalysed by aspartate-semialdehyde dehydrogenase: asd_1 (STHU_00860), asd_2 (STHU_43650).
Step 3: L-Aspartate 4-semialdehyde => (2S,4S)-4-Hydroxy-2,3,4,5-tetrahydrodipicolinate. L-Aspartate 4-semialdehyde + Pyruvate <=> (2S,4S)-4-Hydroxy-2,3,4,5-tetrahydrodipicolinate + H2O (R10147, EC 4.3.3.7). Catalysed by 4-hydroxy-tetrahydrodipicolinate synthase: STHU_24650, STHU_24660, dapA_1 (STHU_34230), STHU_34260, dapA_2 (STHU_36810).
Step 4: (2S,4S)-4-Hydroxy-2,3,4,5-tetrahydrodipicolinate => 2,3,4,5-Tetrahydrodipicolinate. 2,3,4,5-Tetrahydrodipicolinate + NAD+ + H2O <=> (2S,4S)-4-Hydroxy-2,3,4,5-tetrahydrodipicolinate + NADH + H+ (R04198, EC 1.17.1.8). Catalysed by 4-hydroxy-tetrahydrodipicolinate reductase: STHU_15430, dapB (STHU_45020). Alternatively: 2,3,4,5-Tetrahydrodipicolinate + NADP+ + H2O <=> (2S,4S)-4-Hydroxy-2,3,4,5-tetrahydrodipicolinate + NADPH + H+ (R04199, EC 1.17.1.8). Catalysed by 4-hydroxy-tetrahydrodipicolinate reductase: STHU_15430, dapB.
Step 5: 2,3,4,5-Tetrahydrodipicolinate => N-Succinyl-2-L-amino-6-oxoheptanedioate. Succinyl-CoA + 2,3,4,5-Tetrahydrodipicolinate + H2O <=> CoA + N-Succinyl-2-L-amino-6-oxoheptanedioate (R04365, EC 2.3.1.117). Catalysed by 2,3,4,5-tetrahydropyridine-2,6-dicarboxylate N-succinyltransferase: dapD (STHU_44670).
Step 6: N-Succinyl-2-L-amino-6-oxoheptanedioate => N-Succinyl-LL-2,6-diaminoheptanedioate. N-Succinyl-LL-2,6-diaminoheptanedioate + 2-Oxoglutarate <=> N-Succinyl-2-L-amino-6-oxoheptanedioate + L-Glutamate (R04475, EC 2.6.1.17). Catalysed by acetylornithine/N-succinyldiaminopimelate aminotransferase: argD (STHU_45260); N-succinyldiaminopimelate aminotransferase: STHU_31980.
Step 7: N-Succinyl-LL-2,6-diaminoheptanedioate => LL-2,6-Diaminoheptanedioate. N-Succinyl-LL-2,6-diaminoheptanedioate + H2O <=> Succinate + LL-2,6-Diaminoheptanedioate (R02734, EC 3.5.1.18). Catalysed by succinyl-diaminopimelate desuccinylase: STHU_26340, STHU_29440, STHU_29530, STHU_30120, dapE (STHU_44660).
Step 8: LL-2,6-Diaminoheptanedioate <=> meso-2,6-Diaminoheptanedioate (R02735, EC 5.1.1.7). Catalysed by diaminopimelate epimerase: dapF (STHU_54580).
Step 9: meso-2,6-Diaminoheptanedioate => L-Lysine. meso-2,6-Diaminoheptanedioate <=> L-Lysine + CO2 (R00451, EC 4.1.1.20). Catalysed by diaminopimelate decarboxylase: lysA (STHU_49040).

Reaction sequence 3 (genes listed for only part of it):
Step 1: L-Aspartate => 4-Phospho-L-aspartate. Reaction R00480 (STHU_13380), as in step 1 of reaction sequence 2.
Step 2: 4-Phospho-L-aspartate => L-Aspartate 4-semialdehyde. Reaction R02291 (asd_1, asd_2), as in step 2 of reaction sequence 2.
Step 3: L-Aspartate 4-semialdehyde => L-Homoserine. L-Homoserine + NAD+ <=> L-Aspartate 4-semialdehyde + NADH + H+ (R01773, EC 1.1.1.3). Catalysed by homoserine dehydrogenase: STHU_27600. Alternatively: L-Homoserine + NADP+ <=> L-Aspartate 4-semialdehyde + NADPH + H+ (R01775, EC 1.1.1.3). Catalysed by homoserine dehydrogenase: STHU_27600.
Step 4: L-Homoserine => O-Succinyl-L-homoserine. Succinyl-CoA + L-Homoserine <=> CoA + O-Succinyl-L-homoserine (R01777, EC 2.3.1.46). Catalysed by homoserine O-acetyltransferase/O-succinyltransferase: STHU_23030, STHU_28310, STHU_29970, metX (STHU_55100); homoserine O-succinyltransferase/O-acetyltransferase: metA_1 (STHU_20000), metA_2 (STHU_29980).
Step 5: O-Succinyl-L-homoserine => L-Cystathionine. O-Succinyl-L-homoserine + L-Cysteine <=> L-Cystathionine + Succinate (R03260, EC 2.5.1.48). Catalysed by cystathionine gamma-synthase: metB (STHU_49610).
Step 6: From the product of step 3: L-Homoserine => O-Phospho-L-homoserine. ATP + L-Homoserine <=> ADP + O-Phospho-L-homoserine (R01771, EC 2.7.1.39). Catalysed by homoserine kinase type II: thrB (STHU_54640).
Step 7: O-Phospho-L-homoserine => L-Cystathionine. Reaction R13363. No gene is listed for this step.
Step 8: L-Cystathionine => L-Homocysteine. L-Cystathionine + H2O <=> L-Homocysteine + Ammonia + Pyruvate (R01286, EC 4.4.1.13). Catalysed by cysteine-S-conjugate beta-lyase: STHU_20790.
Step 9: L-Homocysteine => L-Methionine. 5-Methyltetrahydrofolate + L-Homocysteine <=> Tetrahydrofolate + L-Methionine (R00946, EC 2.1.1.13). Catalysed by 5-methyltetrahydrofolate--homocysteine methyltransferase: STHU_42420. Alternatively: 5-Methyltetrahydropteroyltri-L-glutamate + L-Homocysteine <=> Tetrahydropteroyltri-L-glutamate + L-Methionine (R04405, EC 2.1.1.14). Catalysed by 5-methyltetrahydropteroyltriglutamate--homocysteine methyltransferase: STHU_13560, STHU_30180.

Reaction sequence 4:
Step 1: 5-Phospho-alpha-D-ribose 1-diphosphate => 1-(5-Phospho-D-ribosyl)-ATP. 1-(5-Phospho-D-ribosyl)-ATP + Diphosphate <=> ATP + 5-Phospho-alpha-D-ribose 1-diphosphate (R01071, EC 2.4.2.17). Catalysed by ATP phosphoribosyltransferase: hisG (STHU_21210); ATP phosphoribosyltransferase regulatory subunit: hisZ (STHU_16470).
Step 2: 1-(5-Phospho-D-ribosyl)-ATP => Phosphoribosyl-AMP. 1-(5-Phospho-D-ribosyl)-ATP + H2O <=> Phosphoribosyl-AMP + Diphosphate (R04035, EC 3.6.1.31). Catalysed by phosphoribosyl-ATP pyrophosphohydrolase: hisE (STHU_52960).
Step 3: Phosphoribosyl-AMP => 5-(5-Phospho-D-ribosylaminoformimino)-1-(5-phosphoribosyl)-imidazole-4-carboxamide. Phosphoribosyl-AMP + H2O <=> 5-(5-Phospho-D-ribosylaminoformimino)-1-(5-phosphoribosyl)-imidazole-4-carboxamide (R04037, EC 3.5.4.19). Catalysed by phosphoribosyl-AMP cyclohydrolase: hisI (STHU_14640).
Step 4: 5-(5-Phospho-D-ribosylaminoformimino)-1-(5-phosphoribosyl)-imidazole-4-carboxamide <=> N-(5'-Phospho-D-1'-ribulosylformimino)-5-amino-1-(5''-phospho-D-ribosyl)-4-imidazolecarboxamide (R04640, EC 5.3.1.16). Catalysed by phosphoribosylformimino-5-aminoimidazole carboxamide ribotide isomerase: hisA (STHU_52980).
Step 5: N-(5'-Phospho-D-1'-ribulosylformimino)-5-amino-1-(5''-phospho-D-ribosyl)-4-imidazolecarboxamide => D-erythro-1-(Imidazol-4-yl)glycerol 3-phosphate. N-(5'-Phospho-D-1'-ribulosylformimino)-5-amino-1-(5''-phospho-D-ribosyl)-4-imidazolecarboxamide + L-Glutamine <=> D-erythro-1-(Imidazol-4-yl)glycerol 3-phosphate + 1-(5'-Phosphoribosyl)-5-amino-4-imidazolecarboxamide + L-Glutamate (R04558, EC 4.3.2.10). Catalysed by imidazole glycerol-phosphate synthase subunit HisF: hisF (STHU_52970); imidazole glycerol-phosphate synthase subunit HisH: hisH (STHU_53000).
Step 6: D-erythro-1-(Imidazol-4-yl)glycerol 3-phosphate => 3-(Imidazol-4-yl)-2-oxopropyl phosphate. D-erythro-1-(Imidazol-4-yl)glycerol 3-phosphate <=> 3-(Imidazol-4-yl)-2-oxopropyl phosphate + H2O (R03457, EC 4.2.1.19). Catalysed by imidazoleglycerol-phosphate dehydratase: hisB (STHU_53020).
Step 7: 3-(Imidazol-4-yl)-2-oxopropyl phosphate => L-Histidinol phosphate. L-Histidinol phosphate + 2-Oxoglutarate <=> 3-(Imidazol-4-yl)-2-oxopropyl phosphate + L-Glutamate (R03243, EC 2.6.1.9). Catalysed by histidinol-phosphate aminotransferase: hisC (STHU_49330).
Step 8: L-Histidinol phosphate => L-Histidinol. L-Histidinol phosphate + H2O <=> L-Histidinol + Orthophosphate (R03013, EC 3.1.3.15). Catalysed by histidinol-phosphatase: STHU_52210.
Step 9: L-Histidinol => L-Histidinal. L-Histidinol + NAD+ <=> L-Histidinal + NADH + H+ (R03012, EC 1.1.1.23). Catalysed by histidinol dehydrogenase: hisD_2 (STHU_21220).
Step 10: L-Histidinal => L-Histidine. L-Histidinal + H2O + NAD+ <=> L-Histidine + NADH + H+ (R01163, EC 1.1.1.23). Catalysed by histidinol dehydrogenase: hisD_2.

Reaction sequence 5:
Step 1: Phosphoenolpyruvate + D-Erythrose 4-phosphate => 2-Dehydro-3-deoxy-D-arabino-heptonate 7-phosphate. Phosphoenolpyruvate + D-Erythrose 4-phosphate + H2O <=> 2-Dehydro-3-deoxy-D-arabino-heptonate 7-phosphate + Orthophosphate (R01826, EC 2.5.1.54). Catalysed by 3-deoxy-7-phosphoheptulonate synthase: STHU_17480.
Step 2: 2-Dehydro-3-deoxy-D-arabino-heptonate 7-phosphate => 3-Dehydroquinate. 2-Dehydro-3-deoxy-D-arabino-heptonate 7-phosphate <=> 3-Dehydroquinate + Orthophosphate (R03083, EC 4.2.3.4). Catalysed by 3-dehydroquinate synthase: aroB (STHU_51260).
Step 3: 3-Dehydroquinate => 3-Dehydroshikimate. 3-Dehydroquinate <=> 3-Dehydroshikimate + H2O (R03084, EC 4.2.1.10). Catalysed by 3-dehydroquinate dehydratase II: aroQ (STHU_16790).
Step 4: 3-Dehydroshikimate => Shikimate. Shikimate + NADP+ <=> 3-Dehydroshikimate + NADPH + H+ (R02413, EC 1.1.1.25). Catalysed by shikimate dehydrogenase: aroE (STHU_53220).
Step 5: Shikimate => Shikimate 3-phosphate. ATP + Shikimate <=> ADP + Shikimate 3-phosphate (R02412, EC 2.7.1.71). Catalysed by shikimate kinase: aroK (STHU_51250).
Step 6: Shikimate 3-phosphate => 5-O-(1-Carboxyvinyl)-3-phosphoshikimate. Phosphoenolpyruvate + Shikimate 3-phosphate <=> Orthophosphate + 5-O-(1-Carboxyvinyl)-3-phosphoshikimate (R03460, EC 2.5.1.19). Catalysed by 3-phosphoshikimate 1-carboxyvinyltransferase: aroA (STHU_00690).
Step 7: 5-O-(1-Carboxyvinyl)-3-phosphoshikimate => Chorismate. 5-O-(1-Carboxyvinyl)-3-phosphoshikimate <=> Chorismate + Orthophosphate (R01714, EC 4.2.3.5). Catalysed by chorismate synthase: aroC (STHU_04240).

Reaction sequence 6:
Step 1: Chorismate => Anthranilate. Chorismate + Ammonia <=> Anthranilate + Pyruvate + H2O (R00985, EC 4.1.3.27). Catalysed by anthranilate synthase component I: STHU_26450; anthranilate synthase component II: STHU_26470; anthranilate synthase: trpE (STHU_32660). Alternatively: Chorismate + L-Glutamine <=> Anthranilate + Pyruvate + L-Glutamate (R00986, EC 4.1.3.27). Catalysed by anthranilate synthase component I: STHU_26450; anthranilate synthase component II: STHU_26470; anthranilate synthase: trpE.
Step 2: Anthranilate => N-(5-Phospho-D-ribosyl)anthranilate. N-(5-Phospho-D-ribosyl)anthranilate + Diphosphate <=> Anthranilate + 5-Phospho-alpha-D-ribose 1-diphosphate (R01073, EC 2.4.2.18). Catalysed by anthranilate phosphoribosyltransferase: trpD (STHU_26480).
Step 3: N-(5-Phospho-D-ribosyl)anthranilate <=> 1-(2-Carboxyphenylamino)-1-deoxy-D-ribulose 5-phosphate (R03509, EC 5.3.1.24). Catalysed by phosphoribosylanthranilate isomerase: trpF (STHU_00620).
Step 4: 1-(2-Carboxyphenylamino)-1-deoxy-D-ribulose 5-phosphate => Indoleglycerol phosphate. 1-(2-Carboxyphenylamino)-1-deoxy-D-ribulose 5-phosphate <=> Indoleglycerol phosphate + CO2 + H2O (R03508, EC 4.1.1.48). Catalysed by indole-3-glycerol phosphate synthase: trpC (STHU_26490).
Step 5: Indoleglycerol phosphate => L-Tryptophan. L-Serine + Indoleglycerol phosphate <=> L-Tryptophan + D-Glyceraldehyde 3-phosphate + H2O (R02722, EC 4.2.1.20). Catalysed by tryptophan synthase alpha chain: trpA (STHU_00510); tryptophan synthase beta chain: trpB_1 (STHU_00500); tryptophan synthase beta chain: trpB_2 (STHU_05640).

Reaction sequence 7:
Step 1: L-Glutamate => N-Acetyl-L-glutamate. Acetyl-CoA + L-Glutamate <=> CoA + N-Acetyl-L-glutamate (R00259, EC 2.3.1.1). Catalysed by glutamate N-acetyltransferase / amino-acid N-acetyltransferase: argJ (STHU_51160).
Step 2: N-Acetyl-L-glutamate => N-Acetyl-L-glutamate 5-phosphate. ATP + N-Acetyl-L-glutamate <=> ADP + N-Acetyl-L-glutamate 5-phosphate (R02649, EC 2.7.2.8). Catalysed by acetylglutamate kinase: argB (STHU_02260).
Step 3: N-Acetyl-L-glutamate 5-phosphate => N-Acetyl-L-glutamate 5-semialdehyde. N-Acetyl-L-glutamate 5-semialdehyde + Orthophosphate + NADP+ <=> N-Acetyl-L-glutamate 5-phosphate + NADPH + H+ (R03443, EC 1.2.1.38). Catalysed by N-acetyl-gamma-glutamyl-phosphate reductase: argC (STHU_27650).
Step 4: N-Acetyl-L-glutamate 5-semialdehyde => N-Acetylornithine. N-Acetylornithine + 2-Oxoglutarate <=> N-Acetyl-L-glutamate 5-semialdehyde + L-Glutamate (R02283, EC 2.6.1.11). Catalysed by acetylornithine/N-succinyldiaminopimelate aminotransferase: argD.
Step 5: N-Acetylornithine => L-Ornithine. N-Acetylornithine + H2O <=> Acetate + L-Ornithine (R00669, EC 3.5.1.16). Catalysed by acetylornithine deacetylase: STHU_25340, STHU_25350, STHU_29120, STHU_33600, STHU_45220. Alternatively: N-Acetylornithine + L-Glutamate <=> L-Ornithine + N-Acetyl-L-glutamate (R02282, EC 2.3.1.35). Catalysed by glutamate N-acetyltransferase / amino-acid N-acetyltransferase: argJ.

Reaction sequence 8:
Step 1: Glycerone phosphate <=> D-Glyceraldehyde 3-phosphate. D-Glyceraldehyde 3-phosphate <=> Glycerone phosphate (R01015, EC 5.3.1.1). Catalysed by triosephosphate isomerase (TIM): tpiA (STHU_26430).
Step 2: D-Glyceraldehyde 3-phosphate <=> 3-Phospho-D-glyceroyl phosphate. D-Glyceraldehyde 3-phosphate + Orthophosphate + NAD+ <=> 3-Phospho-D-glyceroyl phosphate + NADH + H+ (R01061, EC 1.2.1.12). Catalysed by glyceraldehyde 3-phosphate dehydrogenase (phosphorylating): gapA (STHU_49910).
Step 3: 3-Phospho-D-glyceroyl phosphate <=> 3-Phospho-D-glycerate. ATP + 3-Phospho-D-glycerate <=> ADP + 3-Phospho-D-glyceroyl phosphate (R01512, EC 2.7.2.3). Catalysed by phosphoglycerate kinase: pgk (STHU_48300).
Step 4: 3-Phospho-D-glycerate <=> 2-Phospho-D-glycerate. 2-Phospho-D-glycerate <=> 3-Phospho-D-glycerate (R01518, EC 5.4.2.12). Catalysed by 2,3-bisphosphoglycerate-independent phosphoglycerate mutase: gpmI (STHU_04840).
Step 5: 2-Phospho-D-glycerate <=> Phosphoenolpyruvate. 2-Phospho-D-glycerate <=> Phosphoenolpyruvate + H2O (R00658, EC 4.2.1.11). Catalysed by enolase 1/2/3: eno_1 (STHU_03830), eno_2 (STHU_25730).
Step 6: Phosphoenolpyruvate => Pyruvate. ATP + Pyruvate <=> ADP + Phosphoenolpyruvate (R00200, EC 2.7.1.40). Catalysed by pyruvate kinase: STHU_07600.

Reaction sequence 9:
Step 1: D-Fructose 6-phosphate + D-Glyceraldehyde 3-phosphate <=> D-Erythrose 4-phosphate + D-Xylulose 5-phosphate (R01067, EC 2.2.1.1). Catalysed by transketolase: STHU_49900.
Step 2: D-Erythrose 4-phosphate + D-Fructose 6-phosphate <=> Sedoheptulose 7-phosphate + D-Glyceraldehyde 3-phosphate. Sedoheptulose 7-phosphate + D-Glyceraldehyde 3-phosphate <=> D-Erythrose 4-phosphate + D-Fructose 6-phosphate (R08575, EC 2.2.1.2). Catalysed by transaldolase: tal (STHU_47880).
Step 3: Sedoheptulose 7-phosphate + D-Glyceraldehyde 3-phosphate <=> D-Ribose 5-phosphate + D-Xylulose 5-phosphate (R01641, EC 2.2.1.1). Catalysed by transketolase: STHU_49900.
Step 4: D-Xylulose 5-phosphate <=> D-Ribulose 5-phosphate. D-Ribulose 5-phosphate <=> D-Xylulose 5-phosphate (R01529, EC 5.1.3.1). Catalysed by ribulose-phosphate 3-epimerase: STHU_39780.
Step 5: D-Ribulose 5-phosphate <=> D-Ribose 5-phosphate. D-Ribose 5-phosphate <=> D-Ribulose 5-phosphate (R01056, EC 5.3.1.6). Catalysed by ribose 5-phosphate isomerase B: STHU_24450.

Reaction sequence 10:
Step 1: 3-Phospho-D-glycerate <=> 3-Phosphonooxypyruvate. 3-Phospho-D-glycerate + NAD+ <=> 3-Phosphonooxypyruvate + NADH + H+ (R01513, EC 1.1.1.95). Catalysed by D-3-phosphoglycerate dehydrogenase / 2-oxoglutarate reductase: STHU_01010, STHU_16020, STHU_16030, pgdH (STHU_21860), STHU_24100, STHU_31100, STHU_34060, STHU_38690.
Step 2: 3-Phosphonooxypyruvate <=> O-Phospho-L-serine. O-Phospho-L-serine + 2-Oxoglutarate <=> 3-Phosphonooxypyruvate + L-Glutamate (R04173, EC 2.6.1.52). Catalysed by phosphoserine aminotransferase: STHU_01020.
Step 3: O-Phospho-L-serine => L-Serine. O-Phospho-L-serine + H2O <=> L-Serine + Orthophosphate (R00582, EC 3.1.3.3). Catalysed by phosphoserine phosphatase: STHU_31290.

Reaction sequence 11:
Step 1: Oxaloacetate + Acetyl-CoA => Citrate. Citrate + CoA <=> Acetyl-CoA + H2O + Oxaloacetate (R00351, EC 2.3.3.1). Catalysed by citrate synthase: STHU_09900, STHU_09910, gltA (STHU_26570).
Step 2: Citrate => Isocitrate. Citrate <=> cis-Aconitate + H2O (R01325, EC 4.2.1.3). Catalysed by aconitate hydratase: STHU_00460. Then: Isocitrate <=> cis-Aconitate + H2O (R01900, EC 4.2.1.3). Catalysed by aconitate hydratase: STHU_00460. Alternatively: Citrate <=> Isocitrate (R01324, EC 4.2.1.3). Catalysed by aconitate hydratase: STHU_00460.
Step 3: Isocitrate => 2-Oxoglutarate. Isocitrate + NADP+ <=> Oxalosuccinate + NADPH + H+ (R01899, EC 1.1.1.42). Catalysed by isocitrate dehydrogenase: STHU_23780. Then: Oxalosuccinate <=> 2-Oxoglutarate + CO2 (R00268, EC 1.1.1.42). Catalysed by isocitrate dehydrogenase: STHU_23780. Alternatively: Isocitrate + NADP+ <=> 2-Oxoglutarate + CO2 + NADPH + H+ (R00267, EC 1.1.1.42). Catalysed by isocitrate dehydrogenase: STHU_23780.

Reaction sequence 12:
Step 1: L-Glutamate => L-Glutamyl 5-phosphate. ATP + L-Glutamate <=> ADP + L-Glutamyl 5-phosphate (R00239, EC 2.7.2.11). Catalysed by glutamate 5-kinase: proB (STHU_43300).
Step 2: L-Glutamyl 5-phosphate => L-Glutamate 5-semialdehyde. L-Glutamate 5-semialdehyde + Orthophosphate + NADP+ <=> L-Glutamyl 5-phosphate + NADPH + H+ (R03313, EC 1.2.1.41). Catalysed by glutamate-5-semialdehyde dehydrogenase: proA (STHU_43310).
Step 3: L-Glutamate 5-semialdehyde => (S)-1-Pyrroline-5-carboxylate. L-Glutamate 5-semialdehyde <=> (S)-1-Pyrroline-5-carboxylate + H2O (R03314). Non-enzymatic.
Step 4: (S)-1-Pyrroline-5-carboxylate => L-Proline. L-Proline + NADP+ <=> (S)-1-Pyrroline-5-carboxylate + NADPH + H+ (R01251, EC 1.5.1.2). Catalysed by pyrroline-5-carboxylate reductase: proC (STHU_46120).

Reaction sequence 13:
Step 1: Carbamoyl phosphate + L-Ornithine => L-Citrulline. Carbamoyl phosphate + L-Ornithine <=> Orthophosphate + L-Citrulline (R01398, EC 2.1.3.3). Catalysed by ornithine carbamoyltransferase: argF (STHU_45250).
Step 2: L-Citrulline + L-Aspartate => N-(L-Arginino)succinate. ATP + L-Citrulline + L-Aspartate <=> AMP + Diphosphate + N-(L-Arginino)succinate (R01954, EC 6.3.4.5). Catalysed by argininosuccinate synthase: argG (STHU_51380).
Step 3: N-(L-Arginino)succinate => L-Arginine + Fumarate. N-(L-Arginino)succinate <=> Fumarate + L-Arginine (R01086, EC 4.3.2.1). Catalysed by argininosuccinate lyase: argH_1 (STHU_36580), argH_2 (STHU_49020).

Reaction sequence 14:
Step 1: L-Serine => O-Acetyl-L-serine. L-Serine + Acetyl-CoA <=> O-Acetyl-L-serine + CoA (R00586, EC 2.3.1.30). Catalysed by serine O-acetyltransferase: STHU_20980.
Step 2: O-Acetyl-L-serine + Hydrogen sulfide => L-Cysteine. O-Acetyl-L-serine + Hydrogen sulfide <=> L-Cysteine + Acetate (R00897, EC 2.5.1.47). Catalysed by cysteine synthase: STHU_14750.

Reaction sequence 15 (genes listed for only part of it):
Step 1: Pyruvate => (R)-2-Methylmalate. Reaction R07399. No gene is listed for this step.
Step 2: (R)-2-Methylmalate => 2-Methylmaleate. (R)-2-Methylmalate <=> 2-Methylmaleate + H2O (R03896, EC 4.2.1.35). Catalysed by 3-isopropylmalate/(R)-2-methylmalate dehydratase large subunit: leuC_1 (STHU_07500), leuC_2 (STHU_28140), leuC_3 (STHU_34910), leuC_4 (STHU_49420); 3-isopropylmalate/(R)-2-methylmalate dehydratase small subunit: leuD_1 (STHU_07490), leuD_2 (STHU_28150), leuD_3 (STHU_34920), leuD_4 (STHU_49410).
Step 3: 2-Methylmaleate => D-erythro-3-Methylmalate. 2-Methylmaleate + H2O <=> D-erythro-3-Methylmalate (R03898, EC 4.2.1.35). Catalysed by 3-isopropylmalate/(R)-2-methylmalate dehydratase large subunit: leuC_1, leuC_2, leuC_3, leuC_4; 3-isopropylmalate/(R)-2-methylmalate dehydratase small subunit: leuD_1, leuD_2, leuD_3, leuD_4.
Step 4: D-erythro-3-Methylmalate => 2-Oxobutanoate. 2-Oxobutanoate + CO2 + NADH + H+ <=> D-erythro-3-Methylmalate + NAD+ (R00994, EC 1.1.1.85). Catalysed by 3-isopropylmalate dehydrogenase: STHU_03900, leuB1 (STHU_28160), leuB_1 (STHU_34930), leuB_2 (STHU_49400).

Further reactions:
- N-Acetyl-L-citrulline => L-Citrulline. N-Acetyl-L-citrulline + H2O <=> Acetate + L-Citrulline (R09107, EC 3.5.1.16). Catalysed by acetylornithine deacetylase: STHU_25340, STHU_25350, STHU_29120, STHU_33600, STHU_45220.
- L-Threonine => 2-Oxobutanoate. L-Threonine <=> 2-Oxobutanoate + Ammonia (R00996, EC 4.3.1.19). Catalysed by threonine dehydratase: STHU_08990, STHU_11740, STHU_19710, STHU_24180, STHU_38060.
- L-Methionine => S-Adenosyl-L-methionine. Orthophosphate + Diphosphate + S-Adenosyl-L-methionine <=> ATP + L-Methionine + H2O (R00177, EC 2.5.1.6). Catalysed by S-adenosylmethionine synthetase: metK2 (STHU_52760).
- S-Adenosyl-L-homocysteine => S-Ribosyl-L-homocysteine. S-Adenosyl-L-homocysteine + H2O <=> S-Ribosyl-L-homocysteine + Adenine (R00194, EC 3.2.2.9). Catalysed by adenosylhomocysteine nucleosidase: STHU_32370.
- O-Phospho-L-homoserine => L-Threonine. O-Phospho-L-homoserine + H2O <=> L-Threonine + Orthophosphate (R01466, EC 4.2.3.1). Catalysed by threonine synthase: STHU_47680, STHU_51650.
- D-Fructose 6-phosphate <=> D-Fructose 1,6-bisphosphate. ATP + D-Fructose 6-phosphate <=> ADP + D-Fructose 1,6-bisphosphate (R00756, EC 2.7.1.11). Catalysed by ATP-dependent phosphofructokinase / diphosphate-dependent phosphofructokinase: pfkA (STHU_39600).
- D-Fructose 1,6-bisphosphate <=> D-Glyceraldehyde 3-phosphate. D-Fructose 1,6-bisphosphate <=> Glycerone phosphate + D-Glyceraldehyde 3-phosphate (R01068, EC 4.1.2.13). Catalysed by fructose-bisphosphate aldolase, class I: STHU_49930.
- Prephenate => Phenylpyruvate. Prephenate <=> Phenylpyruvate + H2O + CO2 (R01373, EC 4.2.1.51). Catalysed by prephenate dehydratase: pheA (STHU_52180).
- Phenylpyruvate => L-Phenylalanine. L-Phenylalanine + 2-Oxoglutarate <=> Phenylpyruvate + L-Glutamate (R00694, EC 2.6.1.1, 2.6.1.9). Catalysed by aspartate aminotransferase: STHU_26350, STHU_27490, aatA (STHU_42090); histidinol-phosphate aminotransferase: hisC.
- Prephenate => 3-(4-Hydroxyphenyl)pyruvate. Prephenate + NAD+ <=> 3-(4-Hydroxyphenyl)pyruvate + CO2 + NADH + H+ (R01728, EC 1.3.1.12). Catalysed by cyclohexadieny/prephenate dehydrogenase: tyrC_1 (STHU_49340), tyrC_2 (STHU_49350).
- 3-(4-Hydroxyphenyl)pyruvate => L-Tyrosine. L-Tyrosine + 2-Oxoglutarate <=> 3-(4-Hydroxyphenyl)pyruvate + L-Glutamate (R00734, EC 2.6.1.1, 2.6.1.9). Catalysed by aspartate aminotransferase: STHU_26350, STHU_27490, aatA; histidinol-phosphate aminotransferase: hisC.
- L-Arogenate => L-Tyrosine. L-Arogenate + NAD+ <=> L-Tyrosine + CO2 + NADH + H+ (R00732, EC 1.3.1.43). Catalysed by cyclohexadieny/prephenate dehydrogenase: tyrC_1, tyrC_2.
- L-Arogenate => L-Phenylalanine. L-Arogenate <=> L-Phenylalanine + H2O + CO2 (R00691, EC 4.2.1.51). Catalysed by prephenate dehydratase: pheA.
- D-Ribose 5-phosphate => 5-Phospho-alpha-D-ribose 1-diphosphate. ATP + D-Ribose 5-phosphate <=> AMP + 5-Phospho-alpha-D-ribose 1-diphosphate (R01049, EC 2.7.6.1). Catalysed by ribose-phosphate pyrophosphokinase: prs (STHU_47760).
- 3-Methyl-2-oxobutanoic acid => alpha-Isopropylmalate. alpha-Isopropylmalate + CoA <=> Acetyl-CoA + 3-Methyl-2-oxobutanoic acid + H2O (R01213, EC 2.3.3.13). Catalysed by 2-isopropylmalate synthase: leuA (STHU_02640), STHU_17610.
- alpha-Isopropylmalate => (2R,3S)-3-Isopropylmalate. (2R,3S)-3-Isopropylmalate <=> alpha-Isopropylmalate (R10170, EC 4.2.1.33). Catalysed by 3-isopropylmalate/(R)-2-methylmalate dehydratase large subunit: leuC_1, leuC_2, leuC_3, leuC_4; 3-isopropylmalate/(R)-2-methylmalate dehydratase small subunit: leuD_1, leuD_2, leuD_3, leuD_4.
- (2R,3S)-3-Isopropylmalate => 4-Methyl-2-oxopentanoate. (2R,3S)-3-Isopropylmalate + NAD+ <=> 4-Methyl-2-oxopentanoate + CO2 + NADH + H+ (R10052, EC 1.1.1.85). Catalysed by 3-isopropylmalate dehydrogenase: STHU_03900, leuB1, leuB_1, leuB_2.
- L-Aspartate <=> Oxaloacetate. L-Aspartate + 2-Oxoglutarate <=> Oxaloacetate + L-Glutamate (R00355, EC 2.6.1.1). Catalysed by aspartate aminotransferase: STHU_26350, STHU_27490, aatA.
- L-Aspartate => L-Asparagine. ATP + L-Aspartate + L-Glutamine + H2O <=> AMP + Diphosphate + L-Asparagine + L-Glutamate (R00578, EC 6.3.5.4). Catalysed by asparagine synthase (glutamine-hydrolysing): STHU_16950.
- L-Glutamate => L-Glutamine. ATP + L-Glutamate + Ammonia <=> ADP + Orthophosphate + L-Glutamine (R00253, EC 6.3.1.2). Catalysed by glutamine synthetase: STHU_26370, STHU_31940, STHU_50820, glnT (STHU_53950).
- L-Glutamine => L-Glutamate. 2 L-Glutamate + NADP+ <=> L-Glutamine + 2-Oxoglutarate + NADPH + H+ (R00114, EC 1.4.1.13). Catalysed by glutamate synthase (NADPH) large chain: STHU_00820; glutamate synthase (NADPH) small chain: STHU_00810.
- L-Threonine <=> Glycine. L-Threonine <=> Glycine + Acetaldehyde (R00751, EC 4.1.2.48). Catalysed by threonine aldolase: STHU_01040, STHU_16410, STHU_35500, STHU_45060.
- Glycine <=> L-Serine. 5,10-Methylenetetrahydrofolate + Glycine + H2O <=> Tetrahydrofolate + L-Serine (R00945, EC 2.1.2.1). Catalysed by glycine hydroxymethyltransferase: glyA (STHU_24460).
- L-Serine => Pyruvate. L-Serine <=> Pyruvate + Ammonia (R00220, EC 4.3.1.19). Catalysed by threonine dehydratase: STHU_08990, STHU_11740, STHU_19710, STHU_24180, STHU_38060.
- (S)-1-Pyrroline-5-carboxylate => L-Proline. L-Proline + NAD+ <=> (S)-1-Pyrroline-5-carboxylate + NADH + H+ (R01248, EC 1.5.1.2). Catalysed by pyrroline-5-carboxylate reductase: proC.
- O-Phospho-L-serine => L-Cysteine. O-Phospho-L-serine + Hydrogen sulfide <=> L-Cysteine + Orthophosphate (R07274, EC 2.5.1.47). Catalysed by cysteine synthase: STHU_14750.
- L-Histidinol => L-Histidine. L-Histidinol + 2 NAD+ + H2O <=> L-Histidine + 2 NADH + 2 H+ (R01158, EC 1.1.1.23). Catalysed by histidinol dehydrogenase: hisD_2.
- L-Leucine <=> 4-Methyl-2-oxopentanoate. L-Leucine + 2-Oxoglutarate <=> 4-Methyl-2-oxopentanoate + L-Glutamate (R01090, EC 2.6.1.42). Catalysed by branched-chain amino acid aminotransferase: ilvE, STHU_15600, STHU_28300, STHU_32610, STHU_34290, ilvE2, STHU_40170, STHU_42280, STHU_47240, ilvE1.

This pathway is Biosynthesis of amino acids - Allostella humosa.
KEGG pathway shum01230
Class: Pathway map

This map presents a modular architecture of the biosynthesis pathways of twenty amino acids, which may be viewed as consisting of the core part and its extensions. The core part is the KEGG module for conversion of three-carbon compounds from glyceraldehyde-3P to pyruvate, together with the pathways around serine and glycine. This KEGG module is the most conserved one in the KEGG MODULE database and is found in almost all the completely sequenced genomes. The extensions are the pathways containing the reaction modules RM001, RM033, RM032, and RM002 for biosynthesis of branched-chain amino acids (left) and basic amino acids (bottom), and the pathways for biosynthesis of histidine and aromatic amino acids (top right). It is interesting to note that the so-called essential amino acids that cannot be synthesized in human and other organisms generally appear in these extensions. Furthermore, the bottom extension of basic amino acids appears to be most divergent containing multiple pathways for lysine biosynthesis and multiple gene sets for arginine biosynthesis.

Modules complete in this genome:
- Valine/isoleucine biosynthesis, pyruvate => valine / 2-oxobutanoate => isoleucine (M00019)
- Serine biosynthesis, glycerate-3P => serine (M00020)
- Cysteine biosynthesis, serine => cysteine (M00021)
- Shikimate pathway, phosphoenolpyruvate + erythrose-4P => chorismate (M00022)
- Tryptophan biosynthesis, chorismate => tryptophan (M00023)
- Histidine biosynthesis, PRPP => histidine (M00026)
- Ornithine biosynthesis, glutamate => ornithine (M00028)
- Citrate cycle, first carbon oxidation, oxaloacetate => 2-oxoglutarate (M00010)
- Glycolysis, core module involving three-carbon compounds (M00002)
- PRPP biosynthesis, ribose-5P => PRPP (M00005)
- Pentose phosphate pathway, non-oxidative phase, fructose-6P => ribose-5P (M00007)
- Proline biosynthesis, glutamate => proline (M00015)
- Lysine biosynthesis, succinyl-DAP pathway, aspartate => lysine (M00016)
- Methionine biosynthesis, aspartate => homoserine => methionine (M00017)
- Threonine biosynthesis, aspartate => homoserine => threonine (M00018)
- Isoleucine biosynthesis, threonine => 2-oxobutanoate => isoleucine (M00570)
- Leucine biosynthesis, 2-oxoisovalerate => 2-oxoisocaproate (M00432)
- Arginine biosynthesis, ornithine => arginine (M00844)
